# O-Antigen nucleotide sugar biosynthesis - Commensalibacter melissae AMU001
KEGG pathway coq00541
Organism: Commensalibacter melissae AMU001 (Prokaryotes > Bacteria > Alphaproteobacteria > Commensalibacter)
The steps and any description are KEGG's general ones. This genome's genes are matched to them by orthology.
Class: Metabolism > Glycan biosynthesis and metabolism

The O-antigen is a repetitive glycan polymer with a repeat unit of two to six sugar residues, and comprises the outermost and immunogenic domain of the lipopolysaccharide (map00540). Most of the sugar residues are derived from nucleotide sugars and the genes for their biosynthesis seem to be well conserved among Gram-negative bacterial species. They include UDP-sugars synthesized from Glc-1P via UDP-Glc or from GlcNAc-1P via UDP-GlcNAc, GDP-sugars synthesized from Fru-6P via GDP-Man, and dTDP-sugars and CDP-sugars synthesized from Glc-1P via dTDP-Glc and CDP-Glc, respectively. CMP-sugars are also synthesized from UDP-GlcNAc. The O-antigen nucleotide sugar biosynthesis genes often form gene clusters with glycosyltransferase genes and other processing genes such as for translocation and polymerization.

dTDP-L-Rha biosynthesis, Glc-1P => dTDP-L-Rha (module M00793, complete in this genome):
Step 1: D-Glucose 1-phosphate => dTDP-glucose. dTTP + D-Glucose 1-phosphate <=> Diphosphate + dTDP-glucose (R02328, EC 2.7.7.24). Catalysed by glucose-1-phosphate thymidylyltransferase: rfbA (D9V35_08585).
Step 2: dTDP-glucose => dTDP-4-oxo-6-deoxy-D-glucose. dTDP-glucose <=> dTDP-4-oxo-6-deoxy-D-glucose + H2O (R06513, EC 4.2.1.46). Catalysed by dTDP-glucose 4,6-dehydratase: rfbB (D9V35_08590).
Step 3: dTDP-4-oxo-6-deoxy-D-glucose <=> dTDP-4-dehydro-beta-L-rhamnose (R06514, EC 5.1.3.13). Catalysed by dTDP-4-dehydrorhamnose 3,5-epimerase: rfbC (D9V35_08580).
Step 4: dTDP-4-dehydro-beta-L-rhamnose => dTDP-L-rhamnose. dTDP-L-rhamnose + NADP+ <=> dTDP-4-dehydro-beta-L-rhamnose + NADPH + H+ (R02777, EC 1.1.1.133). Catalysed by dTDP-4-dehydrorhamnose reductase: rfbD (D9V35_08575).

ADP-LDmanHep biosynthesis, sedoheptulose-7P => ADP-LDmanHep (module M00064, partly present):
Step 1: Sedoheptulose 7-phosphate => D-glycero-beta-D-manno-Heptose 7-phosphate. Reaction R05645. No gene is listed for this step.
Step 2: D-glycero-beta-D-manno-Heptose 7-phosphate => D-glycero-beta-D-manno-Heptose 1,7-bisphosphate. ATP + D-glycero-beta-D-manno-Heptose 7-phosphate <=> ADP + D-glycero-beta-D-manno-Heptose 1,7-bisphosphate (R05646, EC 2.7.1.167). Catalysed by D-beta-D-heptose 7-phosphate kinase / D-beta-D-heptose 1-phosphate adenosyltransferase: rfaE1 (D9V35_08890).
Step 3: D-glycero-beta-D-manno-Heptose 1,7-bisphosphate => D-glycero-beta-D-manno-Heptose 1-phosphate. D-glycero-beta-D-manno-Heptose 1,7-bisphosphate + H2O <=> D-glycero-beta-D-manno-Heptose 1-phosphate + Orthophosphate (R05647, EC 3.1.3.82). Catalysed by D-glycero-D-manno-heptose 1,7-bisphosphate phosphatase: D9V35_00890.
Step 4: D-glycero-beta-D-manno-Heptose 1-phosphate => ADP-D-glycero-beta-D-manno-heptose. ATP + D-glycero-beta-D-manno-Heptose 1-phosphate <=> Diphosphate + ADP-D-glycero-beta-D-manno-heptose (R05644, EC 2.7.7.70). Catalysed by D-beta-D-heptose 7-phosphate kinase / D-beta-D-heptose 1-phosphate adenosyltransferase: rfaE1.
Step 5: ADP-D-glycero-beta-D-manno-heptose <=> ADP-L-glycero-beta-D-manno-heptose (R05176, EC 5.1.3.20). Catalysed by ADP-L-glycero-D-manno-heptose 6-epimerase: rfaD (D9V35_01010).

CMP-KDO biosynthesis, ribulose-5P => CMP-KDO (module M00063, partly present):
Step 1: D-Ribulose 5-phosphate <=> D-Arabinose 5-phosphate. D-Arabinose 5-phosphate <=> D-Ribulose 5-phosphate (R01530, EC 5.3.1.13). Catalysed by arabinose-5-phosphate isomerase: D9V35_05440.
Step 2: D-Arabinose 5-phosphate => 3-Deoxy-D-manno-octulosonate 8-phosphate. 3-Deoxy-D-manno-octulosonate 8-phosphate + Orthophosphate <=> Phosphoenolpyruvate + D-Arabinose 5-phosphate + H2O (R03254, EC 2.5.1.55). Catalysed by 2-dehydro-3-deoxyphosphooctonate aldolase (KDO 8-P synthase): D9V35_04890.
Step 3: 3-Deoxy-D-manno-octulosonate 8-phosphate => 3-Deoxy-D-manno-octulosonate. Reaction R03350. No gene is listed for this step.
Step 4: 3-Deoxy-D-manno-octulosonate => CMP-3-deoxy-D-manno-octulosonate. CTP + 3-Deoxy-D-manno-octulosonate <=> Diphosphate + CMP-3-deoxy-D-manno-octulosonate (R03351, EC 2.7.7.38). Catalysed by 3-deoxy-manno-octulosonate cytidylyltransferase (CMP-KDO synthetase): D9V35_04730.

Further reactions:
UDP-glucose => UDP-glucuronate. UDP-glucose + H2O + 2 NAD+ <=> UDP-glucuronate + 2 NADH + 2 H+ (R00286, EC 1.1.1.22). Catalysed by UDPglucose 6-dehydrogenase: D9V35_00525.
D-glycero-alpha-D-manno-Heptose 1,7-bisphosphate => D-glycero-alpha-D-manno-Heptose 1-phosphate. D-glycero-alpha-D-manno-Heptose 1,7-bisphosphate + H2O <=> D-glycero-alpha-D-manno-Heptose 1-phosphate + Orthophosphate (R09771, EC 3.1.3.83). Catalysed by D-glycero-D-manno-heptose 1,7-bisphosphate phosphatase: D9V35_00890.
D-Mannose 1-phosphate <=> GDP-mannose. GTP + D-Mannose 1-phosphate <=> Diphosphate + GDP-mannose (R00885, EC 2.7.7.13). Catalysed by mannose-1-phosphate guanylyltransferase / mannose-6-phosphate isomerase: D9V35_07250.
D-Glucose 1-phosphate <=> UDP-glucose. UTP + D-Glucose 1-phosphate <=> Diphosphate + UDP-glucose (R00289, EC 2.7.7.9). Catalysed by UTP--glucose-1-phosphate uridylyltransferase: galU (D9V35_00685).
N-Acetyl-alpha-D-glucosamine 1-phosphate => UDP-N-acetyl-alpha-D-glucosamine. UTP + N-Acetyl-alpha-D-glucosamine 1-phosphate <=> Diphosphate + UDP-N-acetyl-alpha-D-glucosamine (R00416, EC 2.7.7.23). Catalysed by bifunctional UDP-N-acetylglucosamine pyrophosphorylase / glucosamine-1-phosphate N-acetyltransferase: glmU (D9V35_04425).

Compounds on the reference map, across all species:
UDP-glucose; UDP-N-acetyl-alpha-D-glucosamine; UDP-alpha-D-galactose; D-Fructose 6-phosphate; GDP-mannose; D-Glucose 1-phosphate; CMP-N-acetylneuraminate; UDP-glucuronate; UDP-N-acetyl-D-galactosamine; N-Acetylneuraminate; D-Mannose 6-phosphate; GDP-L-fucose; CDP-glucose; UDP-D-galacturonate; D-Mannose 1-phosphate; N-Acetyl-D-mannosamine; dTDP-4-dehydro-beta-L-rhamnose; dTDP-glucose; UDP-N-acetyl-D-mannosamine; CDP-4-dehydro-6-deoxy-D-glucose; GDP-4-dehydro-6-deoxy-D-mannose; CDP-abequose; UDP-L-iduronate; GDP-6-deoxy-D-talose; GDP-6-deoxy-D-mannose; dTDP-6-deoxy-beta-L-talose; dTDP-L-rhamnose; CDP-3,6-dideoxy-D-glucose; CDP-3,6-dideoxy-D-mannose; UDP-alpha-D-galactofuranose; dTDP-4-amino-4,6-dideoxy-D-glucose; CDP-4-dehydro-3,6-dideoxy-D-glucose; dTDP-4-amino-4,6-dideoxy-D-galactose; N-Acetyl-alpha-D-glucosamine 1-phosphate; UDP-N-acetyl-2-amino-2-deoxy-D-glucuronate; UDP-2-acetamido-4-dehydro-2,6-dideoxyglucose; UDP-2-acetamido-4-amino-2,4,6-trideoxy-alpha-D-glucose; dTDP-4-acetamido-4,6-dideoxy-D-glucose; UDP-N-acetyl-D-mannosaminouronate; dTDP-D-fucose; dTDP-4-oxo-6-deoxy-D-glucose; dTDP-3-oxo-6-deoxy-D-glucose; dTDP-3-amino-3,6-dideoxy-D-glucose; UDP-N-acetyl-D-galactosaminuronic acid; CDP-4-dehydro-3,6-dideoxy-D-glucose epimer; CDP-ascarylose; UDP-2,3-diacetamido-2,3-dideoxy-alpha-D-glucuronate; UDP-2,3-diacetamido-2,3-dideoxy-alpha-D-mannuronate; UDP-2-acetamido-2,6-dideoxy-beta-L-arabino-hexos-4-ulose; dTDP-3-amino-3,6-dideoxy-alpha-D-galactopyranose; dTDP-3-dehydro-6-deoxy-alpha-D-galactopyranose; UDP-4-amino-4,6-dideoxy-N-acetyl-beta-L-altrosamine; UDP-2,4-bis(acetamido)-2,4,6-trideoxy-beta-L-altropyranose; 2,4-Bis(acetamido)-2,4,6-trideoxy-beta-L-altropyranose; Pseudaminic acid; CMP-pseudaminic acid; dTDP-3-acetamido-3,6-dideoxy-alpha-D-galactopyranose; UDP-2-acetamido-3-amino-2,3-dideoxy-alpha-D-glucuronate; UDP-2-acetamido-2-deoxy-alpha-D-ribo-hex-3-uluronate; dTDP-4-acetamido-4,6-dideoxy-alpha-D-galactose; GDP-4-dehydro-3,6-dideoxy-alpha-D-mannose; GDP-beta-L-colitose; GDP-4-amino-4,6-dideoxy-alpha-D-mannose; GDP-4-acetamido-4,6-dideoxy-alpha-D-mannose; dTDP-alpha-D-fucofuranose; UDP-2-acetamido-2,6-dideoxy-beta-L-talose; UDP-2-acetamido-2,6-dideoxy-beta-L-lyxo-4-hexulose; UDP-N-acetyl-beta-L-fucosamine; UDP-2-acetamido-2-deoxy-alpha-D-galacturonamide; UDP-2,3-dideoxy-2-acetamido-3-acetamidino-alpha-D-mannuronic acid; UDP-2-acetamido-4-(D-alanylamino)-2,4,6-trideoxy-alpha-D-glucopyranose; UDP-2-acetamido-4-(D-alanylamino)-2,4,6-trideoxy-alpha-D-mannopyranose; 2-Acetamido-4-(D-alanylamino)-2,4,6-trideoxy-D-mannopyranose; 5-N-Acetyl-7-N-(D-alanyl)-legionaminic acid; CMP-5-N-acetyl-7-N-(D-alanyl)-legionaminic acid; UDP-2,4-diacetamido-2,4,6-trideoxy-beta-L-idose; UDP-2,4-diacetamido-2,4,6-trideoxy-beta-L-gulose; 2,4-Diacetamido-2,4,6-trideoxy-beta-L-gulose; 5,7-Diacetamido-3,5,7,9-tetradeoxy-L-glycero-D-galacto-non-2-ulosonic acid; CMP-5,7-diacetamido-3,5,7,9-tetradeoxy-L-glycero-D-galacto-non-2-ulosonic acid; dTDP-3-acetamido-3,6-dideoxy-alpha-D-glucose; UDP-2-acetamido-2,6-dideoxy-beta-L-mannose; UDP-2-acetamido-2,6-dideoxy-beta-L-glucose; UDP-2-acetamido-2,6-dideoxy-alpha-D-galactose; UDP-2-acetamido-2,6-dideoxy-alpha-D-glucose; UDP-2,6-dideoxy-2-acetamidino-beta-L-galactose; UDP-4-amino-4,6-dideoxy-N-acetyl-beta-L-idosamine; GDP-N-formyl-alpha-D-perosamine; UDP-2-acetamido-4-amino-2,4,6-trideoxy-D-galactose; UDP-2-acetamido-2-deoxy-L-altruronic acid

Modules complete in this genome:
dTDP-L-Rha biosynthesis, Glc-1P => dTDP-L-Rha (M00793)

Related pathways:
Amino sugar and nucleotide sugar metabolism
